# Phosphatidylcholine Biosynthesis PC(22:1(13Z)/18:2(9Z,12Z)) (SMP0014832, PW015703)

Organism: Homo sapiens
Category: Metabolite Pathway / Metabolic

## Summary
Phosphatidylcholines (PC) are a class of phospholipids that incorporate a phosphocholine headgroup into a diacylglycerol backbone. They are the most abundant phospholipid in eukaryotic cell membranes and has both structural and signalling roles. In eukaryotes, there exist two phosphatidylcholine biosynthesis pathways: the Kennedy pathway and the methylation pathway. The Kennedy pathway begins with the direct phosphorylation of free choline into phosphocholine followed by conversion into CDP-choline and subsequently phosphatidylcholine. It is the major synthesis route in animals. The methylation pathway involves the 3 successive methylations of phosphatidylethanolamine to form phosphatidylcholine. The first reaction of the Kennedy pathway involves the cytosol-localized enzyme choline/ethanolamine kinase catalyzing the conversion of choline into phosphocholine. Second, choline-phosphate cytidylyltransferase, localized to the endoplasmic reticulum membrane, catalyzes the conversion of phosphocholine to CDP-choline. Last, choline/ethanolaminephosphotransferase catalyzes phosphatidylcholine biosynthesis from CDP-choline. It requires either magnesium or manganese ions as cofactors. A parallel Kennedy pathway forms phosphatidylethanolamine from ethanolamine - the only difference being a different enzyme, ethanolamine-phosphate cytidylyltransferase, catalyzing the second step. Phosphatidylethanolamine is also synthesized from phosphatidylserine in the mitochondrial membrane by phosphatidylserine decarboxylase. Phosphatidylethanolamine funnels into the methylation pathway in which phosphatidylethanolamine N-methyltransferase (PEMT) then catalyzes three sequential N-methylation steps to convert phosphatidylethanolamine to phosphatidylcholine. PEMT uses S-adenosyl-L-methionine as a methyl donor.

## Proteins
Phosphatidylethanolamine N-methyltransferase (PEMT, Q9UBM1); Phosphatidylserine decarboxylase proenzyme (PISD, Q9UG56); Ethanolamine-phosphate cytidylyltransferase (PCYT2, Q99447); Choline/ethanolaminephosphotransferase 1 (CEPT1, Q9Y6K0); Choline kinase alpha (CHKA, P35790); Choline-phosphate cytidylyltransferase A (PCYT1A, P49585)

## Metabolites
Adenosine diphosphate; Adenosine triphosphate; CDP-Choline; CDP-Ethanolamine; Carbon dioxide; Choline; Cytidine monophosphate; Cytidine triphosphate; DG(22:1(13Z)/18:2(9Z,12Z)/0:0); Ethanolamine; Hydrogen Ion; O-Phosphoethanolamine; PC(22:1(13Z)/18:2(9Z,12Z)); PE(22:1(13Z)/18:2(9Z,12Z)); PE-NMe(22:1(13Z)/18:2(9Z,12Z)); PE-NMe2(22:1(13Z)/18:2(9Z,12Z)); PS(22:1(13Z)/18:2(9Z,12Z)); Phosphorylcholine; Pyrophosphate; S-Adenosylhomocysteine; S-Adenosylmethionine

## Reactions and transport
1. PS(22:1(13Z)/18:2(9Z,12Z)) => Carbon dioxide + PE(22:1(13Z)/18:2(9Z,12Z)); enzyme: Phosphatidylserine decarboxylase proenzyme (PISD)
2. PE(22:1(13Z)/18:2(9Z,12Z)) + S-Adenosylmethionine => S-Adenosylhomocysteine + PE-NMe(22:1(13Z)/18:2(9Z,12Z)); enzyme: Phosphatidylethanolamine N-methyltransferase (PEMT)
3. S-Adenosylmethionine + PE-NMe(22:1(13Z)/18:2(9Z,12Z)) => S-Adenosylhomocysteine + PE-NMe2(22:1(13Z)/18:2(9Z,12Z)); enzyme: Phosphatidylethanolamine N-methyltransferase (PEMT); EC 2.1.1.71
4. PE-NMe2(22:1(13Z)/18:2(9Z,12Z)) + S-Adenosylmethionine => S-Adenosylhomocysteine + PC(22:1(13Z)/18:2(9Z,12Z)); enzyme: Phosphatidylethanolamine N-methyltransferase (PEMT); EC 2.1.1.71
5. Ethanolamine + Adenosine triphosphate => Adenosine diphosphate + Hydrogen Ion + O-Phosphoethanolamine; enzyme: Choline kinase alpha (CHKA); EC 2.7.1.82
6. Cytidine triphosphate + O-Phosphoethanolamine => CDP-Ethanolamine + Pyrophosphate; enzyme: Ethanolamine-phosphate cytidylyltransferase (PCYT2); EC 2.7.7.14
7. DG(22:1(13Z)/18:2(9Z,12Z)/0:0) + CDP-Ethanolamine => Cytidine monophosphate + PE(22:1(13Z)/18:2(9Z,12Z)); enzyme: Choline/ethanolaminephosphotransferase 1 (CEPT1)
8. Choline + Adenosine triphosphate => Adenosine diphosphate + Phosphorylcholine; enzyme: Choline kinase alpha (CHKA)
9. Cytidine triphosphate + Phosphorylcholine => CDP-Choline + Pyrophosphate; enzyme: Choline-phosphate cytidylyltransferase A (PCYT1A); EC 2.7.7.15
10. DG(22:1(13Z)/18:2(9Z,12Z)/0:0) + CDP-Choline => Cytidine monophosphate + Hydrogen Ion + PC(22:1(13Z)/18:2(9Z,12Z)); enzyme: Choline/ethanolaminephosphotransferase 1 (CEPT1)

## References
PMID 19915674, PMID 22791820, PMID 10893425, PMID 24387990, PMID 24387991, PMID 7918629, PMID 9083101, PMID 14702039